A KEGG organism pathway
Organism: Bacillus cereus AH187 (Prokaryotes > Bacteria > Bacilli > Bacillus)
Projected from a reference pathway through KEGG orthologs, so not all of it need apply to this organism.
Only part of this genome's gene assignments is listed here.

## Reaction sequence 1
1) Sulfate => Adenylyl sulfate. ATP + Sulfate <=> Diphosphate + Adenylyl sulfate (R00529, EC 2.7.7.4). Catalysed by sulfate adenylyltransferase: sat (BCAH187_A1583).
2) Adenylyl sulfate => 3'-Phosphoadenylyl sulfate. ATP + Adenylyl sulfate <=> ADP + 3'-Phosphoadenylyl sulfate (R00509, EC 2.7.1.25). Catalysed by adenylylsulfate kinase: cysC (BCAH187_A1584).
3) 3'-Phosphoadenylyl sulfate => Sulfite. Thioredoxin + 3'-Phosphoadenylyl sulfate <=> Thioredoxin disulfide + Sulfite + Adenosine 3',5'-bisphosphate (R02021, EC 1.8.4.8). Catalysed by phosphoadenosine phosphosulfate reductase: cysH (BCAH187_A1582).
4) Sulfite => Hydrogen sulfide. Hydrogen sulfide + 3 NADP+ + 3 H2O <=> Sulfite + 3 NADPH + 3 H+ (R00858, EC 1.8.1.2). Catalysed by sulfite reductase (NADPH) flavoprotein alpha-component: BCAH187_A4891.

## Further reactions
  Hydrogen sulfide => L-Cysteine. O-Acetyl-L-serine + Hydrogen sulfide <=> L-Cysteine + Acetate (R00897, EC 2.5.1.47). Catalysed by cysteine synthase: cysK1 (BCAH187_A0079), cysK2 (BCAH187_A1954).

## Other genes on the map
  BCAH187_A0211: conserved hypothetical protein [K16937; EC 1.8.5.2]
  BCAH187_A4482: conserved hypothetical protein [K16937; EC 1.8.5.2]

Name of this pathway: Sulfur cycle - Bacillus cereus AH187
KEGG pathway bcr01320
Class: Pathway map

Sulfur is one of the six most common chemical elements CHNOPS that constitute living organisms. This map shows a biogeochemical cycle of sulfur compounds and how different microorganisms are responsible for chemical transformations under different environments including atmospheric, hydrospheric and lithospheric environments. Details of chemical reactions and responsible enzymes are shown in map00920 for Sulfur metabolism. Here chemical transformations are represented by KEGG modules, including sulfur reduction from elemental sulfur to hydrogen sulfide by sulfur-reducing bacteria and archaea, sulfide oxidation from hydrogen sulfide to elemental sulfur by sulfur-oxidizing phototrophs, sulfur oxidataion from thiosulfate to sulfate by sulfur-oxidizing chemotrophs, dissimilatory sulfate reduction by sulfate-reducing bacteria and archaea, and assimilatory sulfate reduction by both prokaryotes and eukaryotes excluding animals.

## Modules complete in this genome
  Cysteine biosynthesis, serine => cysteine (M00021)
